One subsystem of faecalibacterium_taiwanense (brovolia/bacmodel), a genome-scale metabolic model of Faecalibacterium taiwanense: 21 reactions and 5 genes.

1. L-Leucine:2-oxoglutarate aminotransferase, EC 2.6.1.42
   2-Oxoglutarate + L-Leucine <-> L-Glutamate + 4MOP  (cytosol)
   Genes: scaffold4_size319973_276

2. L-Valine:2-oxoglutarate aminotransferase, EC 2.6.1.42
   2-Oxoglutarate + L-Valine <-> L-Glutamate + 3-Methyl-2-oxobutanoate  (cytosol)
   Genes: scaffold4_size319973_276

3. L-Isoleucine:2-oxoglutarate aminotransferase, EC 2.6.1.42
   2-Oxoglutarate + L-Isoleucine <-> L-Glutamate + 3MOP  (cytosol)
   Genes: scaffold4_size319973_276

4. (R)-2,3-Dihydroxy-3-methylbutanoate:NADP+ oxidoreductase (isomerizing), EC 1.1.1.86
   NADP + (2R)-2,3-dihydroxy-3-methylbutanoate <-> H+ + NADPH + (2S)-2-hydroxy-2-methyl-3-oxobutanoate  (cytosol)
   Genes: scaffold6_size222276_26

5. (S)-2-Acetolactate pyruvate-lyase (carboxylating), EC 2.2.1.6
   TPP + (2S)-2-hydroxy-2-methyl-3-oxobutanoate <-> Pyruvate + 2-Hydroxyethyl-ThPP  (cytosol)
   Genes: scaffold6_size222276_24

6. pyruvate:pyruvate acetaldehydetransferase (decarboxylating), EC 2.2.1.6
   H+ + 2 Pyruvate -> CO2 + ALCTT  (cytosol)
   Genes: scaffold6_size222276_24

7. 2-Acetolactate pyruvate-lyase (carboxylating), EC 2.2.1.6
   ALCTT + TPP <-> Pyruvate + 2-Hydroxyethyl-ThPP  (cytosol)
   Genes: scaffold6_size222276_24

8. pyruvate:thiamin diphosphate acetaldehydetransferase (decarboxylating), EC 2.2.1.6
   H+ + Pyruvate + TPP -> CO2 + 2-Hydroxyethyl-ThPP  (cytosol)
   Genes: scaffold6_size222276_24

9. (S)-2-Aceto-2-hydroxybutanoate pyruvate-lyase (carboxylating), EC 2.2.1.6
   2-Hydroxyethyl-ThPP + 2-Oxobutyrate <-> TPP + 2-Aceto-2-hydroxybutanoate  (cytosol)
   Genes: scaffold6_size222276_24

10. (S)-2-Aceto-2-hydroxybutanoate:NADP+ oxidoreductase (isomerizing), EC 1.1.1.86
   2-Aceto-2-hydroxybutanoate <-> (R)-3-Hydroxy-3-methyl-2-oxopentanoate  (cytosol)
   Genes: scaffold6_size222276_26

11. (R)-2,3-Dihydroxy-3-methylpentanoate:NADP+ oxidoreductase (isomerizing), EC 1.1.1.86
   NADP + 2,3-Dihydroxy-3-methylvalerate <-> H+ + NADPH + (R)-3-Hydroxy-3-methyl-2-oxopentanoate  (cytosol)
   Genes: scaffold6_size222276_26

12. ketol-acid reductoisomerase (2-Acetolactate), EC 1.1.1.86
   H+ + NADPH + 2-Aceto-2-hydroxybutanoate <-> NADP + 2,3-Dihydroxy-3-methylvalerate  (cytosol)
   Genes: scaffold6_size222276_26

13. (R)-2,3-Dihydroxy-3-methylpentanoate hydro-lyase, EC 4.2.1.9
   2,3-Dihydroxy-3-methylvalerate -> H2O + 3MOP  (cytosol)
   Genes: scaffold10_size101087_57 or scaffold6_size222276_27

14. dihydroxy-acid dehydratase (2,3-dihydroxy-3-methylpentanoate), EC 4.2.1.9
   2,3-Dihydroxy-3-methylvalerate -> H2O + (R)-2-Oxo-3-methylpentanoate  (cytosol)
   Genes: scaffold10_size101087_57 or scaffold6_size222276_27

15. pyruvate:2-oxobutanoate acetaldehydetransferase (decarboxylating), EC 2.2.1.6
   H+ + Pyruvate + 2-Oxobutyrate -> CO2 + 2-Aceto-2-hydroxybutanoate  (cytosol)
   Genes: scaffold6_size222276_24

16. pyruvate:pyruvate acetaldehydetransferase (decarboxylating), EC 2.2.1.6
   H+ + 2 Pyruvate -> CO2 + (2S)-2-hydroxy-2-methyl-3-oxobutanoate  (cytosol)
   Genes: scaffold6_size222276_24

17. (S)-2-Acetolactate methylmutase, EC 1.1.1.86
   (2S)-2-hydroxy-2-methyl-3-oxobutanoate <-> 2-Oxo-3-hydroxyisovalerate  (cytosol)
   Genes: scaffold6_size222276_26

18. (R)-2,3-Dihydroxy-3-methylbutanoate:NADP+ oxidoreductase (isomerizing), EC 1.1.1.86
   NADP + 2,3-Dihydroxy-isovalerate <-> H+ + NADPH + 2-Oxo-3-hydroxyisovalerate  (cytosol)
   Genes: scaffold6_size222276_26

19. 2,3-Dihydroxy-3-methylbutanoate:NADP+ oxidoreductase (isomerizing), EC 1.1.1.86
   H+ + ALCTT + NADPH -> NADP + 2,3-Dihydroxy-isovalerate  (cytosol)
   Genes: scaffold6_size222276_26

20. 2,3-Dihydroxy-3-methylbutanoate hydro-lyase, EC 4.2.1.9
   2,3-Dihydroxy-isovalerate -> H2O + 3-Methyl-2-oxobutanoate  (cytosol)
   Genes: scaffold10_size101087_57 or scaffold6_size222276_27

21. (R)-2,3-Dihydroxy-3-methylbutanoate hydro-lyase, EC 4.2.1.9
   (2R)-2,3-dihydroxy-3-methylbutanoate -> H2O + 3-Methyl-2-oxobutanoate  (cytosol)
   Genes: scaffold10_size101087_57 or scaffold6_size222276_27

Genes: scaffold6_size222276_24, scaffold4_size319973_276, scaffold10_size101087_57, scaffold6_size222276_27, scaffold6_size222276_26

Subsystem: L-valine biosynthesis